Heme synthesis in Campylobacter rectus RM3267
Subsystem of AGORA 1.03 Campylobacter rectus RM3267, a genome-scale metabolic model of Campylobacter rectus RM3267. It holds 8 reactions and 7 genes.

reaction | equation | compartment | EC | gene rule | PMID
Ferrochelatase, Cytosol | Fe2+ + Protoporphyrin -> 2 proton + Protoheme | cytosol | - | g.2258.peg.436 | -
glutamate-1-semialdehyde aminotransferase | L-Glutamate 1-semialdehyde <-> 5-Amino-4-oxopentanoate | cytosol | 5.4.3.8 | g.2258.peg.963 | -
Porphobilinogen Synthase | 2 5-Amino-4-oxopentanoate -> 2 Water + proton + Porphobilinogen | cytosol | 4.2.1.24 | g.2258.peg.2394 | -
Hydroxymethylbilane Synthase | Water + 4 Porphobilinogen -> Hydroxymethylbilane + 4 Ammonium | cytosol | 2.5.1.61, 4.3.1.8 | g.2258.peg.1337 | -
Uroporphyrinogen-Iii Synthase | Hydroxymethylbilane -> Water + Uroporphyrinogen III | cytosol | 4.2.1.75 | g.2258.peg.1239 | -
Uroporphyrinogen Decarboxylase (Uroporphyrinogen Iii) | 4 proton + Uroporphyrinogen III -> 4 carbon dioxide + Coproporphyrinogen III | cytosol | 4.1.1.37 | g.2258.peg.1267 | -
Coproporphyrinogen Oxidase (O2 Required) | Coproporphyrinogen III + 2 proton + O2 -> 2 carbon dioxide + 2 Water + Protoporphyrinogen IX | cytosol | 1.3.3.3 | g.2258.peg.230 | -
uroporphyrinogen decarboxylase (uroporphyrinogen I) | UroporphyrinogenI + 4 proton -> 4 carbon dioxide + Coproporphyrinogen I | cytosol | - | g.2258.peg.1267 | -